Lactobacillus plantarum strain Nizo2741 (Tjmoutinho/Lactobacillus): Lysine degradation
Organism: Lactiplantibacillus plantarum
3 reactions and 2 genes.
The model file names no subsystems; reactions are grouped by the subsystem or pathway that their identifiers have in BiGG, VMH, KEGG or MetaCyc, so a group may be only a fragment of its pathway.

1. L-3-Aminobutyryl-CoA ammonia-lyase, EC 4.3.1.14
   L-3-Aminobutyryl-CoA <=> NH3 + H+ + Crotonyl-CoA  (cytosol)
   Genes: 1590_._208_._peg_._2427

2. 6-Amino-2-oxohexanoate cyclation
   2-Oxo-6-aminocaproate => H2O + H+ + delta1-Piperideine-2-carboxylate  (cytosol)

3. N2-(D-1-carboxylethyl)-L-lysine:NADP+ oxidoreductase (L-lysine-forming), EC 1.5.1.16
   H2O + NADP + Lysopine <=> NADPH + Pyruvate + L-Lysine + H+  (cytosol)
   Genes: 1590_._208_._peg_._664